Cardiolipin Biosynthesis CL(8:0/18:2(9Z,11Z)/23:0/25:0) (SMP0323701)

Organism: Mus musculus
Category: Metabolite Pathway / Metabolic

Summary
Cardiolipin (CL) is an important component of the inner mitochondrial membrane where it constitutes about 20% of the total lipid composition. It is essential for the optimal function of numerous enzymes that are involved in mitochondrial energy metabolism (Wikipedia). Cardiolipin biosynthesis occurs mainly in the mitochondria, but there also exists an alternative synthesis route for CDP-diacylglycerol that takes place in the endoplasmic reticulum. This second route may supplement this pathway. All membrane-localized enzymes are coloured dark green in the image. First, dihydroxyacetone phosphate (or glycerone phosphate) from glycolysis is used by the cytosolic enzyme glycerol-3-phosphate dehydrogenase [NAD(+)] to synthesize sn-glycerol 3-phosphate. Second, the mitochondrial outer membrane enzyme glycerol-3-phosphate acyltransferase esterifies an acyl-group to the sn-1 position of sn-glycerol 3-phosphate to form 1-acyl-sn-glycerol 3-phosphate (lysophosphatidic acid or LPA). Third, the enzyme 1-acyl-sn-glycerol-3-phosphate acyltransferase converts LPA into phosphatidic acid (PA or 1,2-diacyl-sn-glycerol 3-phosphate) by esterifying an acyl-group to the sn-2 position of the glycerol backbone. PA is then transferred to the inner mitochondrial membrane to continue cardiolipin synthesis. Fourth, magnesium-dependent phosphatidate cytidylyltransferase catalyzes the conversion of PA into CDP-diacylglycerol. Fifth, CDP-diacylglycerol--glycerol-3-phosphate 3-phosphatidyltransferase synthesizes phosphatidylglycerophosphate (PGP). Sixth, phosphatidylglycerophosphatase and protein-tyrosine phosphatase dephosphorylates PGP to form phosphatidylglycerol (PG). Last, cardiolipin synthase catalyzes the synthesis of cardiolipin by transferring a phosphatidyl group from a second CDP-diacylglycerol to PG. It requires a divalent metal cation cofactor.

Reactions among these elements
1. Dihydroxyacetone phosphate + NADH => Glycerol 3-phosphate + NAD; catalysed by Glycerol-3-phosphate dehydrogenase [NAD(+)], cytoplasmic (Gpd1)
2. Octanoyl-CoA + Glycerol 3-phosphate => Coenzyme A + LysoPA(8:0/0:0); catalysed by Glycerol-3-phosphate acyltransferase (Gpam)

Proteins
Glycerol-3-phosphate dehydrogenase [NAD(+)], cytoplasmic (Gpd1, P13707); Glycerol-3-phosphate dehydrogenase [NAD(+)], cytoplasmic (Gpd1, Q5DTS5); 1-Acyl-sn-glycerol-3-phosphate acyltransferase epsilon (Agpat5, Q9D1E8); 1-acyl-sn-glycerol-3-phosphate acyltransferase epsilon (Agpat5, Q8CGN6); Phosphatidate cytidylyltransferase 2 (Cds2, Q99L43); Phosphatidate cytidylyltransferase 2 (Cds2, Q6NSU1); CDP-diacylglycerol--glycerol-3-phosphate 3-phosphatidyltransferase, mitochondrial (Pgs1, Q8BHF7); CDP-diacylglycerol--glycerol-3-phosphate 3-phosphatidyltransferase, mitochondrial (Pgs1, Q8R4R7); Phosphatidylglycerophosphatase and protein-tyrosine phosphatase 1 (Ptpmt1, Q66GT5); Phosphatidylglycerophosphatase and protein-tyrosine phosphatase 1 (Ptpmt1, Q9D622); Glycerol-3-phosphate acyltransferase; Cardiolipin synthase

Genes in the diagram
Gpam, Crls1

Metabolites
(9Z,11Z)-Octadecadienoyl-CoA; Coenzyme A; Cytidine monophosphate; Cytidine triphosphate; Dihydroxyacetone phosphate; Glycerol 3-phosphate; Hydrogen Ion; LysoPA(8:0/0:0); NAD; NADH; Octanoyl-CoA; PG(16:0/16:0); Phosphate; Pyrophosphate; Water

References
PMID 3027100, PMID 3755721, PMID 3015943, PMID 1721057, PMID 16682971, PMID 16141072